tunicamycin biosynthesis in an organism or community that the file does not name
Subsystem of GCA_900447045.1 (dienerlab/2026_strain_course), a genome-scale metabolic model of an organism or community that the file does not name. It holds 15 reactions and 2 genes.

reaction | equation | compartment | EC | gene rule | PMID
rxn00076_c0: NAD+ phosphohydrolase | H2O + NAD → 2 H+ + AMP + Nicotinamide ribonucleotide | cytosol | 3.6.1.23, 3.6.1.9 | UAWH01000005_1_391 or UAWH01000017_1_21 | -
rxn00121_c0: FAD nucleotidohydrolase | H2O + FAD → 2 H+ + AMP + FMN | cytosol | 3.6.1.23, 3.6.1.9 | UAWH01000005_1_391 or UAWH01000017_1_21 | -
rxn00212_c0: UDP-glucose glucophosphohydrolase | H2O + UDP-glucose → 2 H+ + UMP + Glucose-1-phosphate | cytosol | 3.6.1.23, 3.6.1.9 | UAWH01000005_1_391 or UAWH01000017_1_21 | -
rxn00301_c0: GTP diphosphohydrolase (diphosphate-forming) | H2O + GTP → PPi + 2 H+ + GMP | cytosol | 3.6.1.23, 3.6.1.9 | UAWH01000005_1_391 or UAWH01000017_1_21 | -
rxn00359_c0: 3'-phosphoadenylyl-sulfate sulfohydrolase | H2O + 3-phosphoadenylylsulfate → 2 H+ + Adenosine 3-5-bisphosphate + Sulfate | cytosol | 3.6.1.23, 3.6.1.9 | UAWH01000005_1_391 or UAWH01000017_1_21 | -
rxn00463_c0: Uridine triphosphate pyrophosphohydrolase | H2O + UTP → PPi + 2 H+ + UMP | cytosol | 3.6.1.23, 3.6.1.9 | UAWH01000005_1_391 or UAWH01000017_1_21 | -
rxn00514_c0: Inosine 5'-triphosphate pyrophosphohydrolase | H2O + ITP → PPi + 2 H+ + IMP | cytosol | 3.6.1.23, 3.6.1.9 | UAWH01000005_1_391 or UAWH01000017_1_21 | -
rxn01351_c0: 2'-Deoxyguanosine 5'-triphosphate diphosphohydrolase | H2O + dGTP → PPi + 2 H+ + dGMP | cytosol | 3.6.1.23, 3.6.1.9 | UAWH01000005_1_391 or UAWH01000017_1_21 | -
rxn01519_c0: dUTP nucleotidohydrolase | H2O + dUTP → PPi + 2 H+ + dUMP | cytosol | 3.6.1.23, 3.6.1.9 | UAWH01000005_1_391 or UAWH01000017_1_21 | -
rxn01962_c0: XTP pyrophosphohydrolase | H2O + XTP → PPi + 2 H+ + XMP | cytosol | 3.6.1.23, 3.6.1.9 | UAWH01000005_1_391 or UAWH01000017_1_21 | -
rxn02154_c0: Deamino-NAD+ nucleotidohydrolase | H2O + Deamido-NAD → 2 H+ + AMP + Nicotinate ribonucleotide | cytosol | 3.6.1.23, 3.6.1.9 | UAWH01000005_1_391 or UAWH01000017_1_21 | -
rxn02176_c0: Dephospho-CoA nucleotidohydrolase | H2O + Dephospho-CoA → 2 H+ + AMP + Phosphopantetheine | cytosol | 3.6.1.23, 3.6.1.9 | UAWH01000005_1_391 or UAWH01000017_1_21 | -
rxn02518_c0: 2'-Deoxyinosine-5'-triphosphate pyrophosphohydrolase | H2O + dITP → PPi + 2 H+ + dIMP | cytosol | 3.6.1.23, 3.6.1.9 | UAWH01000005_1_391 or UAWH01000017_1_21 | -
rxn05763_c0: Dinucleotide nucleotidohydrolase | H2O + Dinucleotide → 2 Mononucleotide | cytosol | 3.6.1.23, 3.6.1.9 | UAWH01000005_1_391 or UAWH01000017_1_21 | -
rxn11771_c0: inosine triphosphate pyrophosphatase | H2O + 6-Thioinosine-5'-triphosphate → PPi + H+ + 6-Thioinosine 5'-monophosphate | cytosol | 3.6.1.23, 3.6.1.9 | UAWH01000005_1_391 or UAWH01000017_1_21 | -

Genes: UAWH01000005_1_391, UAWH01000017_1_21